Biosynthesis of ansamycins in Bartonella quintana (strain Toulouse)
Subsystem of Path2Models BMID000000140426, a genome-scale metabolic model of Bartonella quintana (strain Toulouse). It holds 1 reaction and 1 gene.
The model assigns no subsystems; reactions are grouped by the KEGG pathway of their KEGG reaction, so a group may be only a fragment of its pathway. Arrows are two-way because the pipeline did not curate directions.

1. sedoheptulose-7-phosphate:D-glyceraldehyde-3-phosphate glycolaldehydetransferase, EC 2.2.1.-, 2.2.1.1
   sedoheptulose 7-phosphate(2-) + 1-deoxy-1-imino-D-erythrose 4-phosphate <=> 3-amino-3-deoxy-D-fructose 6-phosphate + D-ribose 5-phosphate  (intracellular)
   Genes: BQ12020
   KEGG R06590